# Methane metabolism - Brucella abortus bv. 2 86/8/59
KEGG pathway babo00680
Organism: Brucella abortus bv. 2 86/8/59 (Prokaryotes > Bacteria > Alphaproteobacteria > Brucella)
Projected from a reference pathway through KEGG orthologs, so not all of it need apply to this organism.
Class: Metabolism > Energy metabolism

[Serine biosynthesis, glycerate-3P => serine (module M00020, complete in this genome)]
1) 3-Phospho-D-glycerate => 3-Phosphonooxypyruvate. 3-Phospho-D-glycerate + NAD+ <=> 3-Phosphonooxypyruvate + NADH + H+ (R01513, EC 1.1.1.95). Catalysed by D-3-phosphoglycerate dehydrogenase / 2-oxoglutarate reductase: serA (DK55_1652), DK55_2744.
2) 3-Phosphonooxypyruvate => O-Phospho-L-serine. O-Phospho-L-serine + 2-Oxoglutarate <=> 3-Phosphonooxypyruvate + L-Glutamate (R04173, EC 2.6.1.52). Catalysed by phosphoserine aminotransferase: DK55_1653.
3) O-Phospho-L-serine => L-Serine. O-Phospho-L-serine + H2O <=> L-Serine + Orthophosphate (R00582, EC 3.1.3.3). Catalysed by phosphoserine phosphatase: serB (DK55_1378).

[Formaldehyde assimilation, xylulose monophosphate pathway (module M00344, partly present)]
1) Formaldehyde => Glycerone. Reaction R01440. No gene is listed for this step.
2) Glycerone => Glycerone phosphate. Reaction R01011. No gene is listed for this step.
3) Glycerone phosphate <=> D-Fructose 1,6-bisphosphate. D-Fructose 1,6-bisphosphate <=> Glycerone phosphate + D-Glyceraldehyde 3-phosphate (R01068, EC 4.1.2.13). Catalysed by fructose-bisphosphate aldolase, class II: fba (DK55_2355).
4) D-Fructose 1,6-bisphosphate => D-Fructose 6-phosphate. D-Fructose 1,6-bisphosphate + H2O <=> D-Fructose 6-phosphate + Orthophosphate (R00762, EC 3.1.3.11). Catalysed by fructose-1,6-bisphosphatase I: DK55_2354; fructose-1,6-bisphosphatase II / sedoheptulose-1,7-bisphosphatase: glpX (DK55_1268).

[Further reactions]
  Glycine => L-Serine. 5,10-Methylenetetrahydrofolate + Glycine + H2O <=> Tetrahydrofolate + L-Serine (R00945, EC 2.1.2.1). Catalysed by glycine hydroxymethyltransferase: DK55_782.
  D-Glycerate => 2-Phospho-D-glycerate. D-Glycerate + ATP <=> 2-Phospho-D-glycerate + ADP (R08572, EC 2.7.1.165). Catalysed by glycerate 2-kinase: DK55_401.
  2-Phospho-D-glycerate <=> Phosphoenolpyruvate. 2-Phospho-D-glycerate <=> Phosphoenolpyruvate + H2O (R00658, EC 4.2.1.11). Catalysed by enolase 1/2/3: eno (DK55_1139).
  Oxaloacetate => (S)-Malate. (S)-Malate + NAD+ <=> Oxaloacetate + NADH + H+ (R00342, EC 1.1.1.37). Catalysed by malate dehydrogenase: mdh (DK55_1869).
  Acetate <=> Acetyl phosphate. ATP + Acetate <=> ADP + Acetyl phosphate (R00315, EC 2.7.2.1). Catalysed by acetate kinase: ackA (DK55_2792).
  Acetate <=> Acetyl-CoA. ATP + Acetate + CoA <=> AMP + Diphosphate + Acetyl-CoA (R00235, EC 6.2.1.1). Catalysed by acetyl-CoA synthetase: acs (DK55_1760), DK55_2747.
  (2R)-3-Sulfolactate => 3-Sulfopyruvate. (2R)-3-Sulfolactate + NAD+ <=> 3-Sulfopyruvate + NADH + H+ (R07136, EC 1.1.1.37). Catalysed by malate dehydrogenase: mdh.
  L-Serine => 5,10-Methylenetetrahydromethanopterin. L-Serine + 5,6,7,8-Tetrahydromethanopterin <=> 5,10-Methylenetetrahydromethanopterin + Glycine + H2O (R09099, EC 2.1.2.1). Catalysed by glycine hydroxymethyltransferase: DK55_782.
  2-Phospho-D-glycerate <=> 3-Phospho-D-glycerate (R01518, EC 5.4.2.11). Catalysed by 2,3-bisphosphoglycerate-dependent phosphoglycerate mutase: gpm1 (DK55_2954).
  S-(Hydroxymethyl)glutathione => S-Formylglutathione. S-(Hydroxymethyl)glutathione + NAD+ <=> S-Formylglutathione + NADH + H+ (R06983, EC 1.1.1.284). Catalysed by S-(hydroxymethyl)glutathione dehydrogenase / alcohol dehydrogenase: DK55_147.
  S-Formylglutathione => Formate. S-Formylglutathione + H2O <=> Formate + Glutathione (R00527, EC 3.1.2.12). Catalysed by S-formylglutathione hydrolase: fghA (DK55_143).

[Modules complete in this genome]
  Serine biosynthesis, glycerate-3P => serine (M00020)
